One subsystem of blankName (saracardoso/Metabolic_Models), a genome-scale metabolic model of Homo sapiens: 62 reactions and 22 genes.

reaction | equation | compartment | EC | gene rule | PMID
MAR00709 | H2O + palmitoyl-CoA => CoA + H+ + palmitate | peroxisome | 3.1.2.2, 3.1.2.22 | ACOT7 or ACOT2 or PPT1 or BAAT or ACOT4 or ACOT1 or ACOT6 or PPT2 or EGFL8 | 10092594, 6151837 Closed in the default model.
MAR02172 | dodecanoyl-[ACP] + H2O => [ACP] + H+ + lauric acid | cytosol | 3.1.2.14, 3.1.2.21 | OLAH or FASN | - Closed in the default model.
MAR02150 | [ACP] + acetyl-CoA => acetyl-[ACP] + CoA | cytosol | 2.3.1.85 | FASN | 11750882, 4452359, 6137188, 7567999, 7834997, 8962082
MAR02151 | [ACP] + malonyl-CoA => CoA + malonyl-[ACP] | cytosol | 2.3.1.85, 2.3.1.39 | MCAT or FASN | 11750882, 12882974, 4452359, 6137188, 7567999, 7834997, 8962082
3-Oxoacyl-Acp Synthase, Mitochondrial Polyunsaturated Fatty Acid Biosynthesis | H+ + hexadecanoyl-[ACP] + malonyl-[ACP] => [ACP] + CO2 + 3-Oxostearoyl-ACP | cytosol | 2.3.1.85 | OXSM | 11750882, 4452359, 6137188, 7567999, 7834997, 8962082
Fatty Acid Synthase Polyunsaturated Fatty Acid Biosynthesis | H+ + NADPH + 3-Oxostearoyl-ACP => NADP+ + 3-Hydroxystearoyl-ACP | cytosol | 2.3.1.85 | FASN | 11750882, 4452359, 6137188, 7567999, 7834997, 8962082
Fatty Acid Synthase Polyunsaturated Fatty Acid Biosynthesis | 3-Hydroxystearoyl-ACP => H2O + (2E)-Octadecenoyl-ACP | cytosol | 2.3.1.85 | FASN | 7567999
Fatty Acid Synthase Polyunsaturated Fatty Acid Biosynthesis | H+ + NADPH + (2E)-Octadecenoyl-ACP => NADP+ + Stearoyl-ACP | cytosol | 2.3.1.85 | FASN | 7567999
Oleoyl-Acp Hydrolase | H2O + Stearoyl-ACP => [ACP] + H+ + stearate | cytosol | 2.3.1.85 | OLAH | 7567999
MAR02177 | H2O + tetradecanoyl-[ACP] => [ACP] + H+ + myristic acid | cytosol | 3.1.2.14, 2.3.1.85 | OLAH or FASN | - Closed in the default model.
MAR02182 | H2O + hexadecanoyl-[ACP] => [ACP] + H+ + palmitate | cytosol | 3.1.2.14, 2.3.1.85 | OLAH or FASN | 7567999 Closed in the default model.
Fas180 | 3 H+ + malonyl-CoA + 2 NADPH + palmitate => CO2 + CoA + H2O + 2 NADP+ + stearate | cytosol | 2.7.1.91 | - | 22041191 Closed in the default model.
MAR02248 | H2O + tridecanoyl-[ACP] => [ACP] + H+ + tridecylic acid | cytosol | 3.1.2.14, 2.3.1.85 | OLAH or FASN | - Closed in the default model.
MAR02253 | H2O + pentadecanoyl-[ACP] => [ACP] + H+ + pentadecylic acid | cytosol | 3.1.2.14, 2.3.1.85 | OLAH or FASN | - Closed in the default model.
MAR02258 | H2O + heptadecanoyl-[ACP] => [ACP] + H+ + margaric acid | cytosol | 3.1.2.14, 2.3.1.85 | OLAH or FASN | -
Fatty Acyl Coenzyme A Desaturase (N-C18:2CoA -> N-C18:3CoA) | H+ + linolenoyl-CoA + NADH + O2 => (6Z,9Z,12Z,15Z)-octadecatetraenoyl-CoA + 2 H2O + NAD+ | cytosol | 1.14.19.1 | FADS2 | - Closed in the default model.
Fatty-Acyl Coenzyme A Elongation (N-C20:4CoA) | (6Z,9Z,12Z,15Z)-octadecatetraenoyl-CoA + 5 H+ + malonyl-CoA + 4 NADPH + O2 => (8Z,11Z,14Z,17Z)-eicosatetraenoyl-CoA + CO2 + CoA + 3 H2O + 4 NADP+ | cytosol | 2.3.1.86 | ELOVL5 or ELOVL4 or ELOVL6 or ELOVL2 | 11138005, 15189125 Closed in the default model.
Fatty Acyl Coenzyme A Desaturase (N-C20:4CoA -> N-C20:5CoA) | (8Z,11Z,14Z,17Z)-eicosatetraenoyl-CoA + H+ + NADH + O2 => (5Z,8Z,11Z,14Z,17Z)-eicosapentaenoyl-CoA + 2 H2O + NAD+ | cytosol | 1.14.19.1 | FADS1 | - Closed in the default model.
Fatty-Acyl Coenzyme A Elongation (N-C20:5CoA) | (5Z,8Z,11Z,14Z,17Z)-eicosapentaenoyl-CoA + 5 H+ + malonyl-CoA + 4 NADPH + O2 => (7Z,10Z,13Z,16Z,19Z)-docosapentaenoyl-CoA + CO2 + CoA + 3 H2O + 4 NADP+ | cytosol | 2.3.1.86 | ELOVL5 or ELOVL4 or ELOVL6 or ELOVL2 | 11138005, 15189125 Closed in the default model.
Fatty Acyl Coenzyme A Desaturase (N-C18:2CoA -> N-C18:3CoA) | H+ + linoleoyl-CoA + NADH + O2 => gamma-linolenoyl-CoA + 2 H2O + NAD+ | cytosol | 1.14.99.25 | FADS2 or FADS1 | - Closed in the default model.
Fatty-Acyl Coenzyme A Elongation (N-C18:3CoA) | gamma-linolenoyl-CoA + 5 H+ + malonyl-CoA + 4 NADPH + O2 => CO2 + CoA + dihomo-gamma-linolenoyl-CoA + 3 H2O + 4 NADP+ | cytosol | 2.3.1.86 | ELOVL5 or ELOVL4 or ELOVL6 or ELOVL2 | 11138005, 15189125 Closed in the default model.
Fatty Acyl Coenzyme A Desaturase (N-C20:3CoA -> N-C20:4CoA) | dihomo-gamma-linolenoyl-CoA + H+ + NADH + O2 => arachidonyl-CoA + 2 H2O + NAD+ | cytosol | 1.14.19.1 | FADS1 | - Closed in the default model.
Fatty-Acyl Coenzyme A Elongation (N-C20:4CoA) | arachidonyl-CoA + 5 H+ + malonyl-CoA + 4 NADPH + O2 => (7Z,10Z,13Z,16Z)-docosatetraenoyl-CoA + CO2 + CoA + 3 H2O + 4 NADP+ | cytosol | 2.3.1.86 | ELOVL5 or ELOVL4 or ELOVL6 or ELOVL2 | 11138005, 15189125 Closed in the default model.
Fatty Acyl Coenzyme A Desaturase (N-C22:4CoA -> N-C22:5CoA) | H+ + NADH + O2 + (7Z,10Z,13Z,16Z)-docosatetraenoyl-CoA => (4Z,7Z,10Z,13Z,16Z)-docosapentaenoyl-CoA + 2 H2O + NAD+ | peroxisome | 1.14.19.1 | - | - Closed in the default model.
Fatty Acyl Coenzyme A Desaturase (N-C22:5CoA -> N-C22:6CoA) | H+ + NADH + O2 + (7Z,10Z,13Z,16Z,19Z)-docosapentaenoyl-CoA => (4Z,7Z,10Z,13Z,16Z,19Z)-docosahexaenoyl-CoA + 2 H2O + NAD+ | peroxisome | 1.14.19.1 | - | - Closed in the default model.
Fatty Acyl Coenzyme A Synthase (N-C8:0CoA), Lumped Reaction | acetyl-CoA + 9 H+ + 3 malonyl-CoA + 6 NADPH => 3 CO2 + 3 CoA + 3 H2O + 6 NADP+ + octanoyl-CoA | cytosol | 2.3.1.86 | FASN | 11756679, 15507492, 2669958
Fatty Acyl Coenzyme A Synthase (N-C10:0CoA) | 3 H+ + malonyl-CoA + 2 NADPH + octanoyl-CoA => CO2 + CoA + decanoyl-CoA + H2O + 2 NADP+ | cytosol | 2.3.1.86 | - | 11756679, 15507492, 2669958 Closed in the default model.
Fatty-Acyl Coenzyme A Synthase (N-C12:0CoA) | decanoyl-CoA + 3 H+ + malonyl-CoA + 2 NADPH => CO2 + CoA + H2O + lauroyl-CoA + 2 NADP+ | cytosol | 2.3.1.86 | - | 11756679, 15507492 Closed in the default model.
Fatty-Acyl Coenzyme A Synthase (N-C14:0CoA) | 3 H+ + lauroyl-CoA + malonyl-CoA + 2 NADPH => CO2 + CoA + H2O + myristoyl-CoA + 2 NADP+ | cytosol | 2.3.1.86 | - | 11756679, 15507492, 2669958 Closed in the default model.
Fatty-Acyl Coenzyme A Synthase (N-C16:0CoA) | 3 H+ + malonyl-CoA + myristoyl-CoA + 2 NADPH => CO2 + CoA + H2O + 2 NADP+ + palmitoyl-CoA | cytosol | 2.3.1.86 | - | 11756679, 15507492, 2669958 Closed in the default model.
Palmitoyl Coenzyme A Desaturase (N-C16:0CoA -> N-C16:1CoA) | H+ + NADH + O2 + palmitoyl-CoA => 2 H2O + NAD+ + palmitoleoyl-CoA | cytosol | 1.14.19.1 | SCD | 14967823
RE3241C | H+ + malonyl-CoA + palmitoleoyl-CoA => CO2 + CoA + 3-Oxo-Cis-9-Octadecenoyl Coenzyme A | cytosol | 2.3.1.16 | ELOVL5 or ELOVL4 or ELOVL6 or ELOVL2 | 10970790 Closed in the default model.
RE3242C | H+ + NADPH + 3-Oxo-Cis-9-Octadecenoyl Coenzyme A => NADP+ + 3(S)-Hydroxy-Cis-9-Octadecenoyl Coenzyme A | cytosol | 2.3.1.16 | - | 10970790 Closed in the default model.
RE3243C | 3(S)-Hydroxy-Cis-9-Octadecenoyl Coenzyme A => H2O + Trans,Cis-2,9-Octadecadienoyl Coenzyme A | cytosol | 4.2.1.17 | - | 10970790, 11567032, 2114179 Closed in the default model.
RE3244C | H+ + NADPH + Trans,Cis-2,9-Octadecadienoyl Coenzyme A => NADP+ + oleoyl-CoA | cytosol | 5.1.99.4 | - | 10970790 Closed in the default model.
Fatty Acyl Coenzyme A Desaturase (N-C18:1CoA -> N-C18:2CoA) | H+ + NADH + O2 + oleoyl-CoA => (6Z,9Z)-octadecadienoyl-CoA + 2 H2O + NAD+ | cytosol | 1.14.99.25 | FADS2 | - Closed in the default model.
Fatty-Acyl Coenzyme A Synthase (N-C18:0CoA) | 3 H+ + malonyl-CoA + 2 NADPH + palmitoyl-CoA => CO2 + CoA + H2O + 2 NADP+ + stearoyl-CoA | cytosol | 2.3.1.86 | - | 11756679, 15507492, 2669958 Closed in the default model.
Stearoyl Coenzyme A Desaturase (N-C18:0CoA -> N-C18:1CoA) | H+ + NADH + O2 + stearoyl-CoA => 2 H2O + NAD+ + oleoyl-CoA | cytosol | 1.14.19.1 | SCD | 14967823
Stearoyl Coenzyme A Desaturase (N-C18:0CoA -> N-C18:1CoA) | H+ + NADH + O2 + stearoyl-CoA => 2 H2O + NAD+ + 11-Octadecenoyl Coenzyme A | cytosol | 1.14.19.1 | SCD | 14967823
Fatty Acyl Coenzyme A Desaturase (N-C18:1CoA -> N-C18:2CoA) | H+ + NADH + O2 + 11-Octadecenoyl Coenzyme A => (6Z,9Z)-octadecadienoyl-CoA + 2 H2O + NAD+ | cytosol | 1.14.19.1 | FADS2 | - Closed in the default model.
Stearoyl Coenzyme A Desaturase (N-C18:0CoA -> N-C18:1CoA) | H+ + NADH + O2 + stearoyl-CoA => (2E)-octadecenoyl-CoA + 2 H2O + NAD+ | cytosol | 1.14.19.1 | SCD | 14967823
Fatty Acyl Coenzyme A Desaturase (N-C18:1CoA -> N-C18:2CoA) | (2E)-octadecenoyl-CoA + H+ + NADH + O2 => (6Z,9Z)-octadecadienoyl-CoA + 2 H2O + NAD+ | cytosol | 1.14.99.25 | FADS2 | - Closed in the default model.
Desaturation of Myristic Acid to 9-Tetradecenoic Acid | H+ + myristoyl-CoA + NADH + O2 => 2 H2O + NAD+ + Tetradecenoyl Coenzyme A (N-C14:1) | cytosol | 1.14.19.1 | FADS2 | - Closed in the default model.
B-Ketoacyl Synthetase (Palmitate, N-C16:0) | acetyl-CoA + 20 H+ + 7 malonyl-CoA + 14 NADPH => 7 CO2 + 8 CoA + 6 H2O + 14 NADP+ + palmitate | cytosol | 2.3.1.85 | - | 11756679, 15507492, 2669958 Closed in the default model.
(3R)-3-Hydroxytetradecanoyl-[Acyl-Carrier-Protein]:NADP+ Oxidoreductase Fatty Acid Biosynthesis | HMA + NADP+ => 3-oxotetradecanoyl-[ACP] + H+ + NADPH | cytosol | 2.3.1.85 | FASN | 11750882, 4452359, 6137188, 7567999, 7834997, 8962082
RE0569E | H+ + malonyl-CoA + eicosanoyl-CoA => CO2 + CoA + 3-oxodocosanoyl-CoA | extracellular | - | LOXL2 | 10479480 Closed in the default model.
RE3241R | H+ + malonyl-CoA + palmitoleoyl-CoA => CO2 + CoA + 3-Oxo-Cis-9-Octadecenoyl Coenzyme A | endoplasmic reticulum | 2.3.1.16 | ELOVL5 or ELOVL1 or ELOVL6 or ELOVL2 | 10970790
RE3242R | H+ + NADPH + 3-Oxo-Cis-9-Octadecenoyl Coenzyme A <=> NADP+ + 3(S)-Hydroxy-Cis-9-Octadecenoyl Coenzyme A | endoplasmic reticulum | 4.2.1.17 | ELOVL1 | 10970790
RE3243R | 3(S)-Hydroxy-Cis-9-Octadecenoyl Coenzyme A <=> H2O + Trans,Cis-2,9-Octadecadienoyl Coenzyme A | endoplasmic reticulum | 4.2.1.17 | ELOVL1 | 10970790, 11567032, 2114179
RE3244R | H+ + NADPH + Trans,Cis-2,9-Octadecadienoyl Coenzyme A <=> NADP+ + oleoyl-CoA | endoplasmic reticulum | - | ELOVL1 | 10970790
RE3224R | H+ + malonyl-CoA + oleoyl-CoA => CO2 + CoA + 3-oxo-11-cis-eicosenoyl-CoA | endoplasmic reticulum | - | ELOVL5 or ELOVL1 or ELOVL6 or ELOVL2 | 10970790
RE3227R | H+ + NADPH + 3-oxo-11-cis-eicosenoyl-CoA <=> NADP+ + 3(S)-hydroxy-11-cis-eicosenoyl-CoA | endoplasmic reticulum | - | ELOVL1 | 10970790
RE3228R | 3(S)-hydroxy-11-cis-eicosenoyl-CoA <=> H2O + trans,cis-2,11-eicosadienoyl-CoA | endoplasmic reticulum | - | ELOVL1 | 10970790
RE3229R | H+ + NADPH + trans,cis-2,11-eicosadienoyl-CoA <=> (11Z)-eicosenoyl-CoA + NADP+ | endoplasmic reticulum | - | ELOVL1 | 10970790
RE3225R | (11Z)-eicosenoyl-CoA + H+ + malonyl-CoA => CO2 + CoA + 3-oxo-13cis-docosenoyl-CoA | endoplasmic reticulum | - | ELOVL5 or ELOVL1 or ELOVL6 or ELOVL2 | 10970790
RE3230R | H+ + NADPH + 3-oxo-13cis-docosenoyl-CoA <=> NADP+ + 3(S)-hydroxy-13-cis-docosenoyl-CoA | endoplasmic reticulum | - | ELOVL1 | 10970790
RE3231R | 3(S)-hydroxy-13-cis-docosenoyl-CoA <=> H2O + trans,cis-2,13-docosadienoyl-CoA | endoplasmic reticulum | - | ELOVL1 | 10970790
RE3232R | H+ + NADPH + trans,cis-2,13-docosadienoyl-CoA <=> (13Z)-docosenoyl-CoA + NADP+ | endoplasmic reticulum | - | ELOVL1 | 10970790
RE3226R | (13Z)-docosenoyl-CoA + H+ + malonyl-CoA => CO2 + CoA + 3-oxo-cis-15-tetracosaenoyl-CoA | endoplasmic reticulum | - | ELOVL5 or ELOVL1 or ELOVL6 or ELOVL2 | 10970790
RE3234R | H+ + NADPH + 3-oxo-cis-15-tetracosaenoyl-CoA <=> NADP+ + 3(S)-hydroxy-cis-15-tetracosaenoyl-CoA | endoplasmic reticulum | 1.1.1.35 | ELOVL1 | 10970790
RE3235R | 3(S)-hydroxy-cis-15-tetracosaenoyl-CoA <=> H2O + trans,cis-2,15-tetracosadienoyl-CoA | endoplasmic reticulum | 1.1.1.35 | ELOVL1 | 10970790
RE3236R | H+ + NADPH + trans,cis-2,15-tetracosadienoyl-CoA <=> (15Z)-tetracosenoyl-CoA + NADP+ | endoplasmic reticulum | - | ELOVL1 | 10970790

Subsystem: Fatty acid biosynthesis